1496.17322.PATRIC.KEGGprot.bhi (csbl/cdifficile_diet_interactions): Glutathione metabolism
Organism: an organism or community that the file does not name
8 reactions and 9 genes.
The model file names no subsystems; reactions are grouped by the subsystem or pathway that their identifiers have in BiGG, VMH, KEGG or MetaCyc, so a group may be only a fragment of its pathway.
Gene identifiers with a prefix, such as cdf:CD630_15340, appear to be sequence matches in KEGG and can belong to other species.

1. (5-Glutamyl)-peptide:amino-acid 5-glutamyltransferase, EC 2.3.2.2
   R-S-Glutathione + H2O ⇌ R-S-Cysteinylglycine + L-Glutamate  (cytosol)
   Genes: cdf:CD630_15340 or hpaz:K756_11830

2. Glutathione Gamma-Glutamylaminopeptidase, EC 2.3.2.2, 3.4.19.13
   H2O + GSH ⇌ L-Glutamate + Cys-Gly  (cytosol)
   Genes: cdf:CD630_15340 or hpaz:K756_11830

3. L-cysteinylglycine dipeptidase, EC 3.4.11.1, 3.4.11.2, 3.4.11.23
   Cys-Gly + H2O ⇌ L-Cysteine + Glycine  (cytosol)
   Genes: cdc:CD196_1162 or fla:SY85_08705 or cdf:CD630_07080 or ise:JBKA6_1364

4. Cytosol Aminopeptidase, EC 3.4.11.1, 3.4.11.2, 3.4.11.23
   R-S-Cysteinylglycine + H2O ⇌ R-S-Alanine + Glycine  (cytosol)
   Genes: cdc:CD196_1162 or fla:SY85_08705 or cdf:CD630_07080 or ise:JBKA6_1364

5. Glutathione:L-Amino-Acid 5-Glutamyltransferase, EC 2.3.2.2
   L-Amino acid + GSH ⇌ (5-L-Glutamyl)-L-amino acid + Cys-Gly  (cytosol)
   Genes: cdf:CD630_15340 or hpaz:K756_11830

6. S-adenosylmethioninamine:cadaverine 3-aminopropyltransferase, EC 2.5.1.16
   Cadaverine + S-Adenosylmethioninamine ⇌ Aminopropylcadaverine + H+ + 5-Methylthioadenosine  (cytosol)
   Genes: cdf:CD630_08900

7. GLUTATHIONE PEROXIDASE 6, EC 1.11.1.9
   H2O2 + 2 GSH → 2 H2O + Oxidized glutathione  (cytosol)
   Genes: hyh:D3Y59_01250

8. Glutathione Reductase (Nadph), EC 1.6.4.2, 1.8.1.7
   NADPH + H+ + Oxidized glutathione ⇌ NADP + 2 GSH  (cytosol)
   Genes: llm:llmg_2331

Genes: cdc:CD196_1162, fla:SY85_08705, cdf:CD630_07080, ise:JBKA6_1364, cdf:CD630_15340, hpaz:K756_11830, hyh:D3Y59_01250, cdf:CD630_08900, llm:llmg_2331